Organism: Mus musculus
Category: Metabolic
Propagated by homology from PW039806

Description:
A triglyceride (TG, triacylglycerol, TAG, or triacylglyceride) is an ester derived from glycerol and three fatty acids. Triglycerides are the main constituents of body fat in humans and other animals, as well as vegetable fat. They are also present in the blood to enable the bidirectional transference of adipose fat and blood glucose from the liver, and are a major component of human skin oils (Wikipedia). De novo biosynthesis of triglycerides is also known as the phosphatidic acid pathway, and it is mainly associated with the liver and adipose tissue. All membrane-localized enzymes are coloured dark green in the image. First, dihydroxyacetone phosphate (or glycerone phosphate) from glycolysis is used by the cytosolic enzyme glycerol-3-phosphate dehydrogenase [NAD(+)] to synthesize sn-glycerol 3-phosphate. Second, the mitochondrial outer membrane enzyme glycerol-3-phosphate acyltransferase esterifies an acyl-group to the sn-1 position of sn-glycerol 3-phosphate to form 1-acyl-sn-glycerol 3-phosphate (lysophosphatidic acid or LPA). The next three steps are localized to the endoplasmic reticulum membrane. The enzyme 1-acyl-sn-glycerol-3-phosphate acyltransferase converts LPA into phosphatidic acid (1,2-diacyl-sn-glycerol 3-phosphate) by esterifying an acyl-group to the sn-2 position of the glycerol backbone. Next, magnesium-dependent phosphatidate phosphatase catalyzes the conversion of phosphatidic acid into diacylglycerol. Last, the enzyme diacylglycerol O-acyltransferase synthesizes triacylglycerol from diacylglycerol and a fatty acyl-CoA.

Reactions:
1. NADH + Dihydroxyacetone phosphate + Hydrogen Ion => NAD + Glycerol 3-phosphate; catalysed by Glycerol-3-phosphate dehydrogenase [NAD(+)], cytoplasmic (Gpd1)
2. Anteisopentacosanoyl-CoA + Glycerol 3-phosphate => Coenzyme A + LPA(a-25:0/0:0); catalysed by Glycerol-3-phosphate acyltransferase 1, mitochondrial (Gpam)
3. Transport: LPA(a-25:0/0:0) [Mitochondrial Outer Membrane] => LPA(a-25:0/0:0) [Endoplasmic Reticulum Membrane]
4. LPA(a-25:0/0:0) + Palmityl-CoA => Coenzyme A + PA(a-25:0/16:0); catalysed by 1-acyl-sn-glycerol-3-phosphate acyltransferase beta (Agpat2)
5. PA(a-25:0/16:0) + Water => DG(a-25:0/16:0/0:0) + Phosphate; catalysed by Phosphatidate phosphatase LPIN1 (Lpin1)
6. DG(a-25:0/16:0/0:0) + Isoheptadecanoyl-CoA => Coenzyme A + TG(a-25:0/16:0/i-17:0); catalysed by Diacylglycerol O-acyltransferase 1 (Dgat1)

Linked pathways:
Glycolysis via Dihydroxyacetone phosphate

Proteins:
Diacylglycerol O-acyltransferase 1 (Dgat1, Q9Z2A7); Glycerol-3-phosphate acyltransferase 1, mitochondrial (Gpam, Q61586); Phosphatidate phosphatase LPIN1 (Lpin1, Q91ZP3); 1-acyl-sn-glycerol-3-phosphate acyltransferase beta (Agpat2, Q8K3K7); Glycerol-3-phosphate dehydrogenase [NAD(+)], cytoplasmic (Gpd1, P13707)

Metabolites:
Anteisopentacosanoyl-CoA; Coenzyme A; DG(a-25:0/16:0/0:0); Dihydroxyacetone phosphate; Glycerol 3-phosphate; Hydrogen Ion; Isoheptadecanoyl-CoA; LPA(a-25:0/0:0); NAD; NADH; PA(a-25:0/16:0); Palmityl-CoA; Phosphate; TG(a-25:0/16:0/i-17:0); Water

References:
PMID 8944226

Pathway: De Novo Triacylglycerol Biosynthesis TG(a-25:0/16:0/i-17:0) (SMP0103448, PW104488)